De Novo Triacylglycerol Biosynthesis TG(i-21:0/17:0/i-13:0) (SMP0104055, PW105095)

Organism: Mus musculus
Category: Metabolic

Summary
A triglyceride (TG, triacylglycerol, TAG, or triacylglyceride) is an ester derived from glycerol and three fatty acids. Triglycerides are the main constituents of body fat in humans and other animals, as well as vegetable fat. They are also present in the blood to enable the bidirectional transference of adipose fat and blood glucose from the liver, and are a major component of human skin oils (Wikipedia). De novo biosynthesis of triglycerides is also known as the phosphatidic acid pathway, and it is mainly associated with the liver and adipose tissue. All membrane-localized enzymes are coloured dark green in the image. First, dihydroxyacetone phosphate (or glycerone phosphate) from glycolysis is used by the cytosolic enzyme glycerol-3-phosphate dehydrogenase [NAD(+)] to synthesize sn-glycerol 3-phosphate. Second, the mitochondrial outer membrane enzyme glycerol-3-phosphate acyltransferase esterifies an acyl-group to the sn-1 position of sn-glycerol 3-phosphate to form 1-acyl-sn-glycerol 3-phosphate (lysophosphatidic acid or LPA). The next three steps are localized to the endoplasmic reticulum membrane. The enzyme 1-acyl-sn-glycerol-3-phosphate acyltransferase converts LPA into phosphatidic acid (1,2-diacyl-sn-glycerol 3-phosphate) by esterifying an acyl-group to the sn-2 position of the glycerol backbone. Next, magnesium-dependent phosphatidate phosphatase catalyzes the conversion of phosphatidic acid into diacylglycerol. Last, the enzyme diacylglycerol O-acyltransferase synthesizes triacylglycerol from diacylglycerol and a fatty acyl-CoA.

Steps
1. NADH + Dihydroxyacetone phosphate + Hydrogen Ion => NAD + Glycerol 3-phosphate; enzyme: Glycerol-3-phosphate dehydrogenase [NAD(+)], cytoplasmic (Gpd1)
2. Isoheneicosanoyl-CoA + Glycerol 3-phosphate => Coenzyme A + LPA(i-21:0/0:0); enzyme: Glycerol-3-phosphate acyltransferase 1, mitochondrial (Gpam)
3. Transport: LPA(i-21:0/0:0) [Mitochondrial Outer Membrane] => LPA(i-21:0/0:0) [Endoplasmic Reticulum Membrane]
4. Heptadecanoyl-CoA + LPA(i-21:0/0:0) => Coenzyme A + PA(i-21:0/17:0); enzyme: 1-acyl-sn-glycerol-3-phosphate acyltransferase beta (Agpat2)
5. Water + PA(i-21:0/17:0) => DG(i-21:0/17:0/0:0) + Phosphate; enzyme: Phosphatidate phosphatase LPIN1 (Lpin1)
6. DG(i-21:0/17:0/0:0) + Isotridecanoyl-CoA => TG(i-21:0/17:0/i-13:0) + Coenzyme A; enzyme: Diacylglycerol O-acyltransferase 1 (Dgat1)

Linked pathways
Glycolysis via Dihydroxyacetone phosphate

Proteins
Diacylglycerol O-acyltransferase 1 (Dgat1, Q9Z2A7); Glycerol-3-phosphate acyltransferase 1, mitochondrial (Gpam, Q61586); Phosphatidate phosphatase LPIN1 (Lpin1, Q91ZP3); 1-acyl-sn-glycerol-3-phosphate acyltransferase beta (Agpat2, Q8K3K7); Glycerol-3-phosphate dehydrogenase [NAD(+)], cytoplasmic (Gpd1, P13707)

Metabolites
Coenzyme A; DG(i-21:0/17:0/0:0); Dihydroxyacetone phosphate; Glycerol 3-phosphate; Heptadecanoyl-CoA; Hydrogen Ion; Isoheneicosanoyl-CoA; Isotridecanoyl-CoA; LPA(i-21:0/0:0); NAD; NADH; PA(i-21:0/17:0); Phosphate; TG(i-21:0/17:0/i-13:0); Water